Microbial metabolism in diverse environments - Azoarcus sp. CIB (part 3 of 3)
KEGG pathway azi01120
Organism: Azoarcus sp. CIB (Prokaryotes > Bacteria > Betaproteobacteria > Azoarcus)
Projected from a reference pathway through KEGG orthologs, so not all of it need apply to this organism.

## Further reactions
4-Hydroxybenzoate <=> 4-Hydroxybenzoyl-CoA. ATP + 4-Hydroxybenzoate + CoA <=> AMP + Diphosphate + 4-Hydroxybenzoyl-CoA (R01300, EC 6.2.1.27). Catalysed by 3-hydroxybenzoate/4-hydroxybenzoate---CoA ligase: AzCIB_4612.
4-Hydroxybenzoyl-CoA <=> Benzoyl-CoA. 4-Hydroxybenzoyl-CoA + Reduced ferredoxin <=> Benzoyl-CoA + Oxidized ferredoxin + H2O (R05316, EC 1.1.7.1). Catalysed by 4-hydroxybenzoyl-CoA reductase subunit gamma: AzCIB_0408; 4-hydroxybenzoyl-CoA reductase subunit alpha: AzCIB_0407; 4-hydroxybenzoyl-CoA reductase subunit beta: AzCIB_0406.
Benzoyl-CoA <=> 2,3-Epoxy-2,3-dihydrobenzoyl-CoA. Benzoyl-CoA + NADPH + H+ + Oxygen <=> 2,3-Epoxy-2,3-dihydrobenzoyl-CoA + NADP+ + H2O (R09555, EC 1.14.13.208). Catalysed by benzoyl-CoA 2,3-epoxidase subunit A: AzCIB_4638; benzoyl-CoA 2,3-epoxidase subunit B: AzCIB_4637.
4-Hydroxybenzoate <=> 4-Hydroxybenzoyl-CoA. 4-Hydroxybenzoyl-CoA + H2O <=> 4-Hydroxybenzoate + CoA (R01301, EC 3.1.2.23). Catalysed by 4-hydroxybenzoyl-CoA thioesterase: AzCIB_1777, AzCIB_4625.
Benzoate <=> Benzoyl-CoA. ATP + Benzoate + CoA <=> AMP + Diphosphate + Benzoyl-CoA (R01422, EC 6.2.1.25). Catalysed by benzoate-CoA ligase: AzCIB_1616, AzCIB_4632.
3-Hydroxybenzoate <=> 2,5-Dihydroxybenzoate. 3-Hydroxybenzoate + Oxygen + NADH + H+ <=> 2,5-Dihydroxybenzoate + NAD+ + H2O (R02589, EC 1.14.13.24). Catalysed by 3-hydroxybenzoate 6-monooxygenase: AzCIB_1240.
Methylamine <=> Formaldehyde. Methylamine + H2O + 2 Amicyanin <=> Formaldehyde + Ammonia + 2 Reduced amicyanin + 2 H+ (R00606, EC 1.4.9.1). Catalysed by quinohemoprotein amine dehydrogenase: AzCIB_2960.
S-(Hydroxymethyl)glutathione <=> S-Formylglutathione. S-(Hydroxymethyl)glutathione + NAD+ <=> S-Formylglutathione + NADH + H+ (R06983, EC 1.1.1.284). Catalysed by S-(hydroxymethyl)glutathione dehydrogenase / alcohol dehydrogenase: AzCIB_1010.
S-Formylglutathione <=> Formate. S-Formylglutathione + H2O <=> Formate + Glutathione (R00527, EC 3.1.2.12). Catalysed by S-formylglutathione hydrolase: AzCIB_1009.
4-Cresol <=> 4-Hydroxybenzaldehyde. 4-Cresol + 4 Oxidized azurin + H2O <=> 4-Hydroxybenzaldehyde + 4 Reduced azurin + 4 H+ (R02675, EC 1.17.9.1). Catalysed by 4-cresol dehydrogenase (hydroxylating) flavoprotein subunit: AzCIB_2865.
L-Aspartate 4-semialdehyde <=> (2S,4S)-4-Hydroxy-2,3,4,5-tetrahydrodipicolinate. L-Aspartate 4-semialdehyde + Pyruvate <=> (2S,4S)-4-Hydroxy-2,3,4,5-tetrahydrodipicolinate + H2O (R10147, EC 4.3.3.7). Catalysed by 4-hydroxy-tetrahydrodipicolinate synthase: AzCIB_3578.
3-Hydroxypimeloyl-CoA <=> 3-Oxopimeloyl-CoA. 3-Hydroxypimeloyl-CoA + NAD+ <=> 3-Oxopimeloyl-CoA + NADH + H+ (R05305, EC 1.1.1.35). Catalysed by 3-hydroxyacyl-CoA dehydrogenase / enoyl-CoA hydratase / 3-hydroxybutyryl-CoA epimerase: AzCIB_4204; 3-hydroxyacyl-CoA dehydrogenase / enoyl-CoA hydratase / 3-hydroxybutyryl-CoA epimerase / enoyl-CoA isomerase: AzCIB_2517; 3-hydroxyacyl-CoA dehydrogenase: AzCIB_4201.
3-Oxopimeloyl-CoA <=> Glutaryl-CoA. 3-Oxopimeloyl-CoA + CoA <=> Glutaryl-CoA + Acetyl-CoA (R05586, EC 2.3.1.16). Catalysed by acetyl-CoA acyltransferase: AzCIB_2519, AzCIB_2433, AzCIB_4200.
Dimethylamine <=> Methylamine. Dimethylamine + H2O + Electron-transferring flavoprotein <=> Methylamine + Formaldehyde + Reduced electron-transferring flavoprotein (R01588, EC 1.5.8.1). Catalysed by dimethylamine/trimethylamine dehydrogenase: AzCIB_2375.
Trimethylamine <=> Dimethylamine. Trimethylamine + H2O + Electron-transferring flavoprotein <=> Dimethylamine + Formaldehyde + Reduced electron-transferring flavoprotein (R02511, EC 1.5.8.2). Catalysed by dimethylamine/trimethylamine dehydrogenase: AzCIB_2375.
Xanthine <=> Urate. Xanthine + NAD+ + H2O <=> Urate + NADH + H+ (R02103, EC 1.17.1.4). Catalysed by xanthine dehydrogenase FAD-binding subunit: AzCIB_1788.
Acrylic acid <=> Propenoyl-CoA. Acetyl-CoA + Acrylic acid <=> Acetate + Propenoyl-CoA (R05509, EC 2.8.3.12). Catalysed by glutaconate CoA-transferase, subunit A: AzCIB_2105; glutaconate CoA-transferase, subunit B: AzCIB_2106.
Sulfate <=> Adenylyl sulfate. ADP + Sulfate <=> Orthophosphate + Adenylyl sulfate (R00530, EC 2.7.7.5). Catalysed by sulfate adenylyltransferase (ADP) / ATP adenylyltransferase: AzCIB_2925.
3'-Phosphoadenylyl sulfate <=> Adenylyl sulfate. 3'-Phosphoadenylyl sulfate + H2O <=> Adenylyl sulfate + Orthophosphate (R00508, EC 3.1.3.7). Catalysed by 3'(2'), 5'-bisphosphate nucleotidase: AzCIB_3654.
Sulfite <=> Sulfate. Sulfite + Quinone + H2O <=> Sulfate + Hydroquinone (R11487, EC 1.8.5.6). Catalysed by sulfite dehydrogenase (quinone) subunit SoeC: AzCIB_1809.
O-Succinyl-L-homoserine + Hydrogen sulfide <=> L-Homocysteine + Succinate (R01288, EC 2.5.1.-). Catalysed by O-succinylhomoserine sulfhydrylase: AzCIB_3029.
S-Sulfanylglutathione <=> Sulfite. S-Sulfanylglutathione + Oxygen + H2O <=> Glutathione + Sulfite (R08678, EC 1.13.11.18). Catalysed by sulfur dioxygenase: AzCIB_1252.
Methanethiol <=> Dimethyl sulfide. S-Adenosyl-L-methionine + Methanethiol <=> S-Adenosyl-L-homocysteine + Dimethyl sulfide (R11546, EC 2.1.1.334). Catalysed by methanethiol S-methyltransferase: AzCIB_0841.
Nitrogen <=> Ammonia. 16 ATP + Nitrogen + 8 Reduced ferredoxin + 8 H+ + 16 H2O <=> 16 Orthophosphate + 16 ADP + 8 Oxidized ferredoxin + 2 Ammonia + Hydrogen (R05185, EC 1.18.6.1). Catalysed by nitrogenase molybdenum-iron protein alpha chain: AzCIB_0705; nitrogenase iron protein NifH: AzCIB_0706; nitrogenase molybdenum-iron protein beta chain: AzCIB_0704.
Thiosulfate <=> Sulfite. Thiosulfate + Cyanide ion <=> Sulfite + Thiocyanate (R01931, EC 2.8.1.1). Catalysed by thiosulfate/3-mercaptopyruvate sulfurtransferase: AzCIB_3300.
Thiosulfate <=> Hydrogen sulfide. Thiosulfate + Menaquinol <=> Sulfite + Hydrogen sulfide + Menaquinone (R10149, EC 1.8.5.5). Catalysed by thiosulfate reductase / polysulfide reductase chain A: AzCIB_1147.
Thiosulfate <=> Tetrathionate. Tetrathionate + 2 e- <=> 2 Thiosulfate (R10150). Catalysed by tetrathionate reductase subunit A: AzCIB_0119; tetrathionate reductase subunit B: AzCIB_0117; tetrathionate reductase subunit C: AzCIB_0118.
D-Glucose 1-phosphate <=> UDP-glucose. UTP + D-Glucose 1-phosphate <=> Diphosphate + UDP-glucose (R00289, EC 2.7.7.9). Catalysed by UTP--glucose-1-phosphate uridylyltransferase: AzCIB_2755.
UDP-glucose <=> UDP-glucuronate. UDP-glucose + H2O + 2 NAD+ <=> UDP-glucuronate + 2 NADH + 2 H+ (R00286, EC 1.1.1.22). Catalysed by UDPglucose 6-dehydrogenase: AzCIB_0832, AzCIB_3612.
O-Phospho-L-serine <=> L-Serine. O-Phospho-L-serine + H2O <=> L-Serine + Orthophosphate (R00582, EC 3.1.3.3). Catalysed by phosphoserine phosphatase: AzCIB_2201; phosphoserine / homoserine phosphotransferase: AzCIB_4361.
Ethanol <=> Acetaldehyde. Ethanol + NAD+ <=> Acetaldehyde + NADH + H+ (R00754, EC 1.1.1.1). Catalysed by S-(hydroxymethyl)glutathione dehydrogenase / alcohol dehydrogenase: AzCIB_1010.
D-Fructose 1-phosphate <=> Glycerone phosphate. D-Fructose 1-phosphate <=> Glycerone phosphate + D-Glyceraldehyde (R02568, EC 4.1.2.13). Catalysed by fructose-bisphosphate aldolase, class II: AzCIB_0845.
beta-D-Glucose <=> beta-D-Glucose 6-phosphate. ATP + beta-D-Glucose <=> ADP + beta-D-Glucose 6-phosphate (R01600, EC 2.7.1.2). Catalysed by glucokinase: AzCIB_1304.
alpha-D-Glucose <=> alpha-D-Glucose 6-phosphate. ATP + alpha-D-Glucose <=> ADP + alpha-D-Glucose 6-phosphate (R01786, EC 2.7.1.2). Catalysed by glucokinase: AzCIB_1304.
D-Glucose 1-phosphate <=> alpha-D-Glucose 6-phosphate (R00959, EC 5.4.2.2). Catalysed by phosphomannomutase / phosphoglucomutase: AzCIB_0901.
Butanal <=> Butanoyl-CoA. Butanal + CoA + NAD+ <=> Butanoyl-CoA + NADH + H+ (R01172, EC 1.2.1.10, 1.2.1.87). Catalysed by acetaldehyde/propanal dehydrogenase: AzCIB_1508, AzCIB_4410.
Butanoyl-CoA <=> Crotonoyl-CoA. Butanoyl-CoA + FAD <=> FADH2 + Crotonoyl-CoA (R01175, EC 1.3.8.1). Catalysed by butyryl-CoA dehydrogenase: AzCIB_0430.
Benzoyl phosphate <=> Benzoate. Benzoyl phosphate + H2O <=> Benzoate + Orthophosphate (R01421, EC 3.6.1.7). Catalysed by acylphosphatase: AzCIB_3201.
L-Homoserine <=> O-Phospho-L-homoserine. ATP + L-Homoserine <=> ADP + O-Phospho-L-homoserine (R01771, EC 2.7.1.39). Catalysed by phosphoserine / homoserine phosphotransferase: AzCIB_4361; homoserine kinase type II: AzCIB_0487.
O-Phospho-L-homoserine <=> L-Threonine. O-Phospho-L-homoserine + H2O <=> L-Threonine + Orthophosphate (R01466, EC 4.2.3.1). Catalysed by threonine synthase: AzCIB_2900.
L-Homoserine <=> L-Aspartate 4-semialdehyde. L-Homoserine + NAD+ <=> L-Aspartate 4-semialdehyde + NADH + H+ (R01773, EC 1.1.1.3). Catalysed by homoserine dehydrogenase: AzCIB_2901.
L-Homoserine <=> L-Aspartate 4-semialdehyde. L-Homoserine + NADP+ <=> L-Aspartate 4-semialdehyde + NADPH + H+ (R01775, EC 1.1.1.3). Catalysed by homoserine dehydrogenase: AzCIB_2901.
L-Homoserine <=> O-Succinyl-L-homoserine. Succinyl-CoA + L-Homoserine <=> CoA + O-Succinyl-L-homoserine (R01777, EC 2.3.1.46). Catalysed by homoserine O-acetyltransferase/O-succinyltransferase: AzCIB_4652.
Testosterone <=> Androstenedione. Testosterone + NAD+ <=> Androstenedione + NADH + H+ (R01836, EC 1.1.1.51). Catalysed by 3(or 17)beta-hydroxysteroid dehydrogenase: AzCIB_1461.
Androsta-1,4-diene-3,17-dione <=> 9alpha-Hydroxyandrosta-1,4-diene-3,17-dione. Androsta-1,4-diene-3,17-dione + 2 Reduced ferredoxin + 2 H+ + Oxygen <=> 9alpha-Hydroxyandrosta-1,4-diene-3,17-dione + 2 Oxidized ferredoxin + H2O (R09860, EC 1.14.15.30). Catalysed by 3-ketosteroid 9alpha-monooxygenase subunit A: AzCIB_1457; 3-ketosteroid 9alpha-monooxygenase subunit B: AzCIB_1462.
3-Hydroxy-9,10-secoandrosta-1,3,5(10)-triene-9,17-dione <=> 3,4-Dihydroxy-9,10-secoandrosta-1,3,5(10)-triene-9,17-dione. 3-Hydroxy-9,10-secoandrosta-1,3,5(10)-triene-9,17-dione + Reduced FMN + Oxygen <=> 3,4-Dihydroxy-9,10-secoandrosta-1,3,5(10)-triene-9,17-dione + FMN + H2O (R09819, EC 1.14.14.12). Catalysed by 3-hydroxy-9,10-secoandrosta-1,3,5(10)-triene-9,17-dione monooxygenase: AzCIB_1460.
Testosterone <=> Androstenedione. Testosterone + NADP+ <=> Androstenedione + NADPH + H+ (R01838, EC 1.1.1.51). Catalysed by 3(or 17)beta-hydroxysteroid dehydrogenase: AzCIB_1461.
2,4-Diketo-3-deoxy-L-fuconate <=> (S)-Lactate. 2,4-Diketo-3-deoxy-L-fuconate + H2O <=> (S)-Lactate + Pyruvate (R10691, EC 3.7.1.26). Catalysed by 2,4-didehydro-3-deoxy-L-rhamnonate hydrolase: AzCIB_4343.
Trimethylamine N-oxide <=> Trimethylamine. Trimethylamine + 2 Ferricytochrome c + H2O <=> Trimethylamine N-oxide + 2 Ferrocytochrome c + 2 H+ (R02560, EC 1.7.2.3). Catalysed by trimethylamine-N-oxide reductase (cytochrome c): AzCIB_2137; trimethylamine-N-oxide reductase (cytochrome c): AzCIB_0326.
N-Succinyl-LL-2,6-diaminoheptanedioate <=> LL-2,6-Diaminoheptanedioate. N-Succinyl-LL-2,6-diaminoheptanedioate + H2O <=> Succinate + LL-2,6-Diaminoheptanedioate (R02734, EC 3.5.1.18). Catalysed by succinyl-diaminopimelate desuccinylase: AzCIB_2762.
LL-2,6-Diaminoheptanedioate <=> meso-2,6-Diaminoheptanedioate (R02735, EC 5.1.1.7). Catalysed by diaminopimelate epimerase: AzCIB_0469.
meso-2,6-Diaminoheptanedioate <=> L-Lysine. meso-2,6-Diaminoheptanedioate <=> L-Lysine + CO2 (R00451, EC 4.1.1.20). Catalysed by diaminopimelate decarboxylase: AzCIB_3658, AzCIB_4171.
4-Hydroxy-3-methoxy-benzaldehyde <=> Vanillate. 4-Hydroxy-3-methoxy-benzaldehyde + NAD+ + H2O <=> Vanillate + NADH + H+ (R05699, EC 1.2.1.67). Catalysed by vanillin dehydrogenase: AzCIB_2864.
L-Fuculose 1-phosphate <=> (S)-Lactaldehyde + Glycerone phosphate. L-Fuculose 1-phosphate <=> Glycerone phosphate + (S)-Lactaldehyde (R02262, EC 4.1.2.17). Catalysed by L-fuculose-phosphate aldolase: AzCIB_3980.
3-Hydroxy-3-(4-methylpent-3-en-1-yl)glutaryl-CoA <=> 7-Methyl-3-oxo-6-octenoyl-CoA. 3-Hydroxy-3-(4-methylpent-3-en-1-yl)glutaryl-CoA <=> 7-Methyl-3-oxo-6-octenoyl-CoA + Acetate (R08090, EC 4.1.3.4). Catalysed by hydroxymethylglutaryl-CoA lyase: AzCIB_0432.
7-Methyl-3-oxo-6-octenoyl-CoA <=> 5-Methylhex-4-enoyl-CoA + Acetyl-CoA. 7-Methyl-3-oxo-6-octenoyl-CoA + CoA <=> 5-Methylhex-4-enoyl-CoA + Acetyl-CoA (R08091, EC 2.3.1.16). Catalysed by acetyl-CoA acyltransferase: AzCIB_2519, AzCIB_2433, AzCIB_4200.
(2E)-5-Methylhexa-2,4-dienoyl-CoA <=> 3-Hydroxy-5-methylhex-4-enoyl-CoA. (2E)-5-Methylhexa-2,4-dienoyl-CoA + H2O <=> 3-Hydroxy-5-methylhex-4-enoyl-CoA (R08093, EC 4.2.1.17). Catalysed by enoyl-CoA hydratase: AzCIB_0640, AzCIB_1939, AzCIB_2914; 3-hydroxyacyl-CoA dehydrogenase / enoyl-CoA hydratase / 3-hydroxybutyryl-CoA epimerase: AzCIB_4204; 3-hydroxyacyl-CoA dehydrogenase / enoyl-CoA hydratase / 3-hydroxybutyryl-CoA epimerase / enoyl-CoA isomerase: AzCIB_2517.
3-Hydroxy-5-methylhex-4-enoyl-CoA <=> 5-Methyl-3-oxo-4-hexenoyl-CoA. 3-Hydroxy-5-methylhex-4-enoyl-CoA + NAD+ <=> 5-Methyl-3-oxo-4-hexenoyl-CoA + NADH + H+ (R08094, EC 1.1.1.35). Catalysed by 3-hydroxyacyl-CoA dehydrogenase / enoyl-CoA hydratase / 3-hydroxybutyryl-CoA epimerase: AzCIB_4204; 3-hydroxyacyl-CoA dehydrogenase / enoyl-CoA hydratase / 3-hydroxybutyryl-CoA epimerase / enoyl-CoA isomerase: AzCIB_2517.
5-Methyl-3-oxo-4-hexenoyl-CoA <=> 3-Methylcrotonyl-CoA. 5-Methyl-3-oxo-4-hexenoyl-CoA + CoA <=> 3-Methylcrotonyl-CoA + Acetyl-CoA (R08095, EC 2.3.1.16). Catalysed by acetyl-CoA acyltransferase: AzCIB_2519, AzCIB_2433, AzCIB_4200.
(S)-4-Hydroxymandelate <=> 4-Hydroxyphenylglyoxylate. (S)-4-Hydroxymandelate + Acceptor <=> 4-Hydroxyphenylglyoxylate + Reduced acceptor (R04160, EC 1.1.99.31). Catalysed by (S)-mandelate dehydrogenase: AzCIB_1257.
O-Phospho-L-serine <=> 3-Phosphonooxypyruvate. O-Phospho-L-serine + 2-Oxoglutarate <=> 3-Phosphonooxypyruvate + L-Glutamate (R04173, EC 2.6.1.52). Catalysed by phosphoserine aminotransferase: AzCIB_3620.
2,3,4,5-Tetrahydrodipicolinate <=> (2S,4S)-4-Hydroxy-2,3,4,5-tetrahydrodipicolinate. 2,3,4,5-Tetrahydrodipicolinate + NAD+ + H2O <=> (2S,4S)-4-Hydroxy-2,3,4,5-tetrahydrodipicolinate + NADH + H+ (R04198, EC 1.17.1.8). Catalysed by 4-hydroxy-tetrahydrodipicolinate reductase: AzCIB_3011.
2,3,4,5-Tetrahydrodipicolinate <=> (2S,4S)-4-Hydroxy-2,3,4,5-tetrahydrodipicolinate. 2,3,4,5-Tetrahydrodipicolinate + NADP+ + H2O <=> (2S,4S)-4-Hydroxy-2,3,4,5-tetrahydrodipicolinate + NADPH + H+ (R04199, EC 1.17.1.8). Catalysed by 4-hydroxy-tetrahydrodipicolinate reductase: AzCIB_3011.
2,3,4,5-Tetrahydrodipicolinate <=> N-Succinyl-2-L-amino-6-oxoheptanedioate. Succinyl-CoA + 2,3,4,5-Tetrahydrodipicolinate + H2O <=> CoA + N-Succinyl-2-L-amino-6-oxoheptanedioate (R04365, EC 2.3.1.117). Catalysed by 2,3,4,5-tetrahydropyridine-2,6-dicarboxylate N-succinyltransferase: AzCIB_2760.
N-Succinyl-LL-2,6-diaminoheptanedioate <=> N-Succinyl-2-L-amino-6-oxoheptanedioate. N-Succinyl-LL-2,6-diaminoheptanedioate + 2-Oxoglutarate <=> N-Succinyl-2-L-amino-6-oxoheptanedioate + L-Glutamate (R04475, EC 2.6.1.17). Catalysed by acetylornithine/N-succinyldiaminopimelate aminotransferase: AzCIB_3126; N-succinyldiaminopimelate aminotransferase: AzCIB_2759.
1,1-Dichloro-2,2-bis(4-chlorophenyl)ethylene <=> cis-3-[2,2-Dichloro-1-(4-chlorophenyl)vinyl]-6-chlorocyclohexa-3,5-diene-1,2-diol. 1,1-Dichloro-2,2-bis(4-chlorophenyl)ethylene + NADH + H+ + Oxygen <=> cis-3-[2,2-Dichloro-1-(4-chlorophenyl)vinyl]-6-chlorocyclohexa-3,5-diene-1,2-diol + NAD+ (R05475, EC 1.14.12.-). Catalysed by biphenyl 2,3-dioxygenase ferredoxin component: AzCIB_4415.
1,1-Dichloro-2-(dihydroxy-4'-chlorophenyl)-2-(4'-chlorophenyl)ethylene <=> 6-Oxo-2-hydroxy-7-(4'-chlorophenyl)-3,8,8-trichloroocta-2E,4E,7E-trienoate. 1,1-Dichloro-2-(dihydroxy-4'-chlorophenyl)-2-(4'-chlorophenyl)ethylene + Oxygen <=> 6-Oxo-2-hydroxy-7-(4'-chlorophenyl)-3,8,8-trichloroocta-2E,4E,7E-trienoate (R05256, EC 1.13.11.-). Catalysed by biphenyl-2,3-diol 1,2-dioxygenase: AzCIB_4412.
Ethanol <=> Acetaldehyde. Ethanol + 2 Ferricytochrome c <=> 2 Ferrocytochrome c + Acetaldehyde + 2 H+ (R05198, EC 1.1.2.8). Catalysed by alcohol dehydrogenase (cytochrome c): AzCIB_1049, AzCIB_3863.
2-Chloroethanol <=> Chloroacetaldehyde. 2-Chloroethanol + 2 Ferricytochrome c <=> Chloroacetaldehyde + 2 Ferrocytochrome c + 2 H+ (R05285, EC 1.1.2.8). Catalysed by alcohol dehydrogenase (cytochrome c): AzCIB_1049, AzCIB_3863.
Chloroacetaldehyde <=> Chloroacetic acid. Chloroacetaldehyde + NAD+ + H2O <=> Chloroacetic acid + NADH + H+ (R05286, EC 1.2.1.3). Catalysed by aldehyde dehydrogenase (NAD+): AzCIB_3387.
Chloroacetic acid <=> Glycolate. Chloroacetic acid + H2O <=> Glycolate + Hydrochloric acid (R05287, EC 3.8.1.2). Catalysed by 2-haloacid dehalogenase: AzCIB_3261.
trans-3-Chloro-2-propene-1-ol <=> trans-3-Chloroallyl aldehyde. trans-3-Chloro-2-propene-1-ol + NAD+ <=> trans-3-Chloroallyl aldehyde + NADH + H+ (R05233, EC 1.1.1.1). Catalysed by S-(hydroxymethyl)glutathione dehydrogenase / alcohol dehydrogenase: AzCIB_1010.
trans-3-Chloroallyl aldehyde <=> trans-3-Chloroacrylic acid. trans-3-Chloroallyl aldehyde + H2O <=> trans-3-Chloroacrylic acid + 2 H+ (R05237, EC 1.2.1.3). Catalysed by aldehyde dehydrogenase (NAD+): AzCIB_3387.
cis-3-Chloro-2-propene-1-ol <=> cis-3-Chloroallyl aldehyde. cis-3-Chloro-2-propene-1-ol + NAD+ <=> cis-3-Chloroallyl aldehyde + NADH + H+ (R05234, EC 1.1.1.1). Catalysed by S-(hydroxymethyl)glutathione dehydrogenase / alcohol dehydrogenase: AzCIB_1010.
cis-3-Chloroallyl aldehyde <=> cis-3-Chloroacrylic acid. cis-3-Chloroallyl aldehyde + H2O <=> cis-3-Chloroacrylic acid + 2 H+ (R05238, EC 1.2.1.3). Catalysed by aldehyde dehydrogenase (NAD+): AzCIB_3387.
2-Hydroxy-6-oxoocta-2,4,7-trienoate <=> 2-Hydroxy-2,4-pentadienoate + Acrylic acid. 2-Hydroxy-6-oxoocta-2,4,7-trienoate + H2O <=> 2-Hydroxy-2,4-pentadienoate + Acrylic acid (R05362, EC 3.7.1.9). Catalysed by 2-hydroxymuconate-semialdehyde hydrolase: AzCIB_4406.
Phenylacetaldehyde <=> Phenylacetic acid. Phenylacetaldehyde + NAD+ + H2O <=> Phenylacetic acid + NADH + H+ (R02536, EC 1.2.1.39). Catalysed by phenylacetaldehyde dehydrogenase: AzCIB_2961.
Benzoylacetyl-CoA <=> Benzoyl-CoA. Benzoylacetyl-CoA + CoA <=> Benzoyl-CoA + Acetyl-CoA (R05506, EC 2.3.1.16). Catalysed by acetyl-CoA acyltransferase: AzCIB_2519, AzCIB_2433, AzCIB_4200.
3-(3-Hydroxyphenyl)propanoic acid <=> 3-(2,3-Dihydroxyphenyl)propanoate. 3-(3-Hydroxyphenyl)propanoic acid + Oxygen + NADH + H+ <=> 3-(2,3-Dihydroxyphenyl)propanoate + H2O + NAD+ (R06786, EC 1.14.13.127). Catalysed by 3-(3-hydroxy-phenyl)propionate hydroxylase: AzCIB_1299, AzCIB_4301.
Phenylpropanoate <=> cis-3-(Carboxy-ethyl)-3,5-cyclo-hexadiene-1,2-diol. Phenylpropanoate + Oxygen + NADH + H+ <=> cis-3-(Carboxy-ethyl)-3,5-cyclo-hexadiene-1,2-diol + NAD+ (R06782, EC 1.14.12.19). Catalysed by 3-phenylpropionate/trans-cinnamate dioxygenase ferredoxin reductase component: AzCIB_2440; 3-phenylpropionate/trans-cinnamate dioxygenase ferredoxin component: AzCIB_2743.
3-Chlorocatechol <=> 3-Chloro-2-hydroxymuconic semialdehyde. 3-Chlorocatechol + Oxygen <=> 3-Chloro-2-hydroxymuconic semialdehyde (R07827, EC 1.13.11.39). Catalysed by biphenyl-2,3-diol 1,2-dioxygenase: AzCIB_4412.
Ferulate <=> Feruloyl-CoA. Ferulate + CoA + ATP <=> Feruloyl-CoA + Products of ATP breakdown (R05744, EC 6.2.1.34). Catalysed by trans-feruloyl-CoA synthase: AzCIB_2732.
1-Hydroxymethylnaphthalene <=> 1-Naphthaldehyde. 1-Hydroxymethylnaphthalene + NAD+ <=> 1-Naphthaldehyde + NADH + H+ (R06917, EC 1.1.1.1). Catalysed by S-(hydroxymethyl)glutathione dehydrogenase / alcohol dehydrogenase: AzCIB_1010.
(2-Naphthyl)methanol <=> 2-Naphthaldehyde. (2-Naphthyl)methanol + NAD+ <=> 2-Naphthaldehyde + NADH + H+ (R06927, EC 1.1.1.1). Catalysed by S-(hydroxymethyl)glutathione dehydrogenase / alcohol dehydrogenase: AzCIB_1010.
(S)-Mandelate <=> alpha-Oxo-benzeneacetic acid. (S)-Mandelate + FMN <=> alpha-Oxo-benzeneacetic acid + Reduced FMN (R07664, EC 1.1.99.31). Catalysed by (S)-mandelate dehydrogenase: AzCIB_1257.
Trinitrotoluene <=> 4-Hydroxylamino-2,6-dinitrotoluene. Trinitrotoluene + 2 NADPH + 2 H+ <=> 4-Hydroxylamino-2,6-dinitrotoluene + 2 NADP+ + H2O (R08014, EC 1.-.-.-). Catalysed by N-ethylmaleimide reductase: AzCIB_1295, AzCIB_1474, AzCIB_4431.
2,4-Diamino-6-nitrotoluene <=> 2,4-Diamino-6-hydroxylaminotoluene (R08034, EC 1.12.99.6). Catalysed by anaerobic carbon-monoxide dehydrogenase iron sulfur subunit: AzCIB_1092; uptake hydrogenase large subunit: AzCIB_4709.
Trinitrotoluene <=> 4-Hydroxylamino-2,6-dinitrotoluene. Trinitrotoluene + 2 NADH + 2 H+ <=> 4-Hydroxylamino-2,6-dinitrotoluene + 2 NAD+ + H2O (R08017, EC 1.-.-.-). Catalysed by N-ethylmaleimide reductase: AzCIB_1295, AzCIB_1474, AzCIB_4431.
Trinitrotoluene <=> 2-Hydroxylamino-4,6-dinitrotoluene. Trinitrotoluene + 2 NADH + 2 H+ <=> 2-Hydroxylamino-4,6-dinitrotoluene + 2 NAD+ + H2O (R08042, EC 1.-.-.-). Catalysed by N-ethylmaleimide reductase: AzCIB_1295, AzCIB_1474, AzCIB_4431.
Links (R)-(+)-Citronellal and Citronellate. (R)-(+)-Citronellal + NAD+ + H2O <=> Citronellate + NADH + H+ (R08087, EC 1.2.1.-). Catalysed by citronellol/citronellal dehydrogenase: AzCIB_2511.
Links (S)-(-)-Citronellal and Citronellate. (S)-(-)-Citronellal + NAD+ + H2O <=> Citronellate + NADH + H+ (R08096, EC 1.2.1.-). Catalysed by citronellol/citronellal dehydrogenase: AzCIB_2511.
3-Hydroxyaminophenol <=> Aminohydroquinone (R06988, EC 5.4.4.3). Catalysed by 3-(hydroxyamino)phenol mutase: AzCIB_0578.
3-Hydroxyaminophenol <=> 4-Aminocatechol (R09284, EC 5.4.4.3). Catalysed by 3-(hydroxyamino)phenol mutase: AzCIB_0578.
3,4-Didehydroadipyl-CoA semialdehyde <=> 3,4-Didehydroadipyl-CoA. 3,4-Didehydroadipyl-CoA semialdehyde + NADP+ + H2O <=> 3,4-Didehydroadipyl-CoA + NADPH + H+ (R09554, EC 1.2.1.77). Catalysed by 3,4-dehydroadipyl-CoA semialdehyde dehydrogenase: AzCIB_4634.
Epiandrosterone <=> 5alpha-Androstane-3,17-dione. Epiandrosterone + NAD+ <=> 5alpha-Androstane-3,17-dione + NADH + H+ (R09956, EC 1.1.1.51). Catalysed by 3(or 17)beta-hydroxysteroid dehydrogenase: AzCIB_1461.
Dehydroepiandrosterone <=> 5-Androstene-3,17-dione. Dehydroepiandrosterone + NAD+ <=> 5-Androstene-3,17-dione + NADH + H+ (R09957, EC 1.1.1.51). Catalysed by 3(or 17)beta-hydroxysteroid dehydrogenase: AzCIB_1461.
Links beta-Citronellol and (R)-(+)-Citronellal. beta-Citronellol + NAD+ <=> (R)-(+)-Citronellal + NADH + H+ (R10125, EC 1.1.1.-). Catalysed by citronellol/citronellal dehydrogenase: AzCIB_2511.
Links (-)-Citronellol and (S)-(-)-Citronellal. (-)-Citronellol + NAD+ <=> (S)-(-)-Citronellal + NADH + H+ (R10126, EC 1.1.1.-). Catalysed by citronellol/citronellal dehydrogenase: AzCIB_2511.
2,4-Dimethylphenol <=> 4-Hydroxy-3-methylbenzaldehyde. 2,4-Dimethylphenol + 4 Oxidized azurin + H2O <=> 4-Hydroxy-3-methylbenzaldehyde + 4 Reduced azurin + 4 H+ (R11194, EC 1.17.9.1). Catalysed by 4-cresol dehydrogenase (hydroxylating) flavoprotein subunit: AzCIB_2865.
3,24-Dioxocholest-4-en-26-oyl-CoA <=> 3-Oxochol-4-en-24-oyl-CoA. 3,24-Dioxocholest-4-en-26-oyl-CoA + CoA <=> 3-Oxochol-4-en-24-oyl-CoA + Propanoyl-CoA (R13467, EC 2.3.1.16). Catalysed by acetyl-CoA acyltransferase: AzCIB_2519, AzCIB_2433, AzCIB_4200.
3,22-Dioxochol-4-en-24-oyl-CoA <=> 3-Oxopregnene-20-carboxyl-CoA. 3,22-Dioxochol-4-en-24-oyl-CoA + CoA <=> 3-Oxopregnene-20-carboxyl-CoA + Acetyl-CoA (R13471, EC 2.3.1.16). Catalysed by acetyl-CoA acyltransferase: AzCIB_2519, AzCIB_2433, AzCIB_4200.
3-[(3aS,4S,5R,7aS)-5-Hydroxy-7a-methyl-1-oxooctahydro-1H-inden-4-yl]-3-oxopropanoyl-CoA <=> (3aS,4S,5R,7aS)-5-Hydroxy-7a-methyl-1-oxooctahydro-1H-indene-4-carboxyl-CoA + Acetyl-CoA. 3-[(3aS,4S,5R,7aS)-5-Hydroxy-7a-methyl-1-oxooctahydro-1H-inden-4-yl]-3-oxopropanoyl-CoA + CoA <=> (3aS,4S,5R,7aS)-5-Hydroxy-7a-methyl-1-oxooctahydro-1H-indene-4-carboxyl-CoA + Acetyl-CoA (R13479, EC 2.3.1.16). Catalysed by acetyl-CoA acyltransferase: AzCIB_2519, AzCIB_2433, AzCIB_4200.
9-Carboxy-6-methyl-3,7-dioxononanoyl-CoA <=> 7-Carboxy-4-methyl-5-oxoheptanoyl-CoA. 9-Carboxy-6-methyl-3,7-dioxononanoyl-CoA + CoA <=> 7-Carboxy-4-methyl-5-oxoheptanoyl-CoA + Acetyl-CoA (R13483, EC 2.3.1.16). Catalysed by acetyl-CoA acyltransferase: AzCIB_2519, AzCIB_2433, AzCIB_4200.

## Other genes on the map
AzCIB_2136: trimethylamine-N-oxide reductase c-type cytochrome TorC [K03532]
AzCIB_2138: cytoplasmic chaperone TorD family protein [K03533]
AzCIB_2441: hypothetical protein [K04755]
AzCIB_2766: 2Fe-2S type ferredoxin protein [K04755]

## Modules complete in this genome
Toluene degradation, anaerobic, toluene => benzoyl-CoA (M00418)
Pentose phosphate pathway, non-oxidative phase, fructose-6P => ribose-5P (M00007)
Entner-Doudoroff pathway, glucose-6P => glyceraldehyde-3P + pyruvate (M00008)
Denitrification, nitrate => nitrogen (M00529)
Benzoate degradation, cyclohexanecarboxylic acid =>pimeloyl-CoA (M00540)
Benzoyl-CoA degradation, benzoyl-CoA => 3-hydroxypimeloyl-CoA (M00541)
Assimilatory nitrate reduction, nitrate => ammonia (M00531)
Phosphate acetyltransferase-acetate kinase pathway, acetyl-CoA => acetate (M00579)
CAM (Crassulacean acid metabolism), dark (M00168)
Nitrogen fixation, nitrogen => ammonia (M00175)
Sulfide oxidation, sulfide => sulfur (M00985)
